One subsystem of AGORA2 Escherichia coli EC4422, a genome-scale metabolic model of Escherichia coli EC4422, version 2.01: 575 reactions and 117 genes.

reaction | equation | compartment | EC | gene rule | PMID
Demand for ATP, Cytosolic | ATP + H2O => ADP + H+ + phosphate | cytosol | - | - | -
DNA replication | => DNA replication | cytosol | - | ECEC4422_RS02805 and (WP_000918827.1 or ECEC4422_RS06100 or WP_000016225.1) and ECEC4422_RS06305 and ECEC4422_RS09150 and ECEC4422_RS22565 and (WP_000072067.1 or ECEC4422_RS02815) and unknown gene and ECEC4422_RS01695 and (WP_000290823.1 or WP_000126692.1 or ECEC4422_RS01075 or ECEC4422_RS30910 or ECEC4422_RS27975 or ECEC4422_RS24265) and ECEC4422_RS20235 and unknown genes and ECEC4422_RS16885 and unknown gene and (ECEC4422_RS10175 or WP_001281251.1) and unknown gene and ECEC4422_RS02285 and (WP_000059116.1 or ECEC4422_RS02800) and unknown gene and (ECEC4422_RS15120 or WP_001295576.1) and ECEC4422_RS20980 and ECEC4422_RS06240 and unknown gene | -
Protein biosynthesis | => Protein biosynthesis | cytosol | - | unknown gene and ECEC4422_RS12275 and ECEC4422_RS04885 and ECEC4422_RS20225 and ECEC4422_RS13025 and (ECEC4422_RS17485 or ECEC4422_RS01690 or ECEC4422_RS21920) and ECEC4422_RS18605 and ECEC4422_RS20680 and ECEC4422_RS02795 and unknown gene and ECEC4422_RS0124600 and ECEC4422_RS03635 and ECEC4422_RS07940 and ECEC4422_RS00355 and ECEC4422_RS08270 and ECEC4422_RS01460 and unknown gene and ECEC4422_RS13410 and ECEC4422_RS05315 and ECEC4422_RS05055 and ECEC4422_RS00110 and ECEC4422_RS10840 and ECEC4422_RS01470 and (WP_000004459.1 or ECEC4422_RS05085) and ECEC4422_RS08700 and ECEC4422_RS05045 and unknown gene and ECEC4422_RS05005 and ECEC4422_RS22640 and ECEC4422_RS05035 and ECEC4422_RS04890 and ECEC4422_RS05010 and ECEC4422_RS04965 and ECEC4422_RS00710 and ECEC4422_RS05040 and ECEC4422_RS13015 and ECEC4422_RS0127405 and ECEC4422_RS05000 and ECEC4422_RS03640 and ECEC4422_RS00365 and ECEC4422_RS04935 and ECEC4422_RS04945 and ECEC4422_RS13010 and ECEC4422_RS04930 and ECEC4422_RS13020 and (ECEC4422_RS05030 or ECEC4422_RS21925) and ECEC4422_RS04940 and ECEC4422_RS04950 and ECEC4422_RS05505 and ECEC4422_RS03320 and ECEC4422_RS06105 and ECEC4422_RS05320 and ECEC4422_RS09200 and ECEC4422_RS05510 and ECEC4422_RS04975 and ECEC4422_RS04985 and ECEC4422_RS04980 and ECEC4422_RS04955 and ECEC4422_RS03315 and ECEC4422_RS12225 and ECEC4422_RS18780 and ECEC4422_RS0125610 and ECEC4422_RS04925 and ECEC4422_RS22545 and ECEC4422_RS05610 and ECEC4422_RS00360 and ECEC4422_RS04970 and ECEC4422_RS05020 and ECEC4422_RS04990 and ECEC4422_RS05015 and ECEC4422_RS08255 and ECEC4422_RS01465 and ECEC4422_RS04995 and ECEC4422_RS04715 and ECEC4422_RS23330 and ECEC4422_RS04960 and ECEC4422_RS13030 | -
RNA transcription | => RNA transcription | cytosol | - | ECEC4422_RS08430 and unknown gene and ECEC4422_RS01450 and unknown genes and ECEC4422_RS09540 and ECEC4422_RS05050 and ECEC4422_RS06150 and ECEC4422_RS08265 and (WP_000239733.1 or ECEC4422_RS0127680) and (WP_001031057.1 or ECEC4422_RS05590) and ECEC4422_RS01455 and (ECEC4422_RS06095 or WP_000437371.1) | -
Boundary reactions, cytosol, leaves the system: 4-Hydroxy-benzyl alcohol; 5-deoxyribose; 5-Methylthio-D-ribose; S-Adenosyl-4-methylthio-2-oxobutanoate; glycolaldehyde; Hydroquinone; Sodium; Biotin; 5-Deoxyadenosine; glycine betaine; KDO(2)-lipid IV(A) with laurate; [ThiS protein].
Boundary reactions, cytosol, both ways: 4,5-dihydroxy-2,3-pentanedione; Produced biomass; 5,6-Dimethylbenzimidazole; Sulfur; Thiocarboxy-[ThiS protein].
Boundary reactions, extracellular space, both ways: 1,5-Diaminopentane; 1-hydroxy S-ibuprofen; 1-hydroxy S-ibuprofen-glucuronide; 1-OH-midazolam-glucuronide; 1-OH-midazolam; 2-Dehydro-3-deoxy-D-gluconate; 2-Demethylmenaquinone 8; 2-hydroxy-atorvastatin-acid / ortho-hydroxy-atorvastatin acid; 2-hydroxy-atorvastatin-acyl-glucuronide; 2-hydroxy-atorvastatin-lactone / ortho-hydroxy-atorvastatin lactone; 2-hydroxy-atorvastatin-lactone-glucuronide; 2-hydroxy-S-ibuprofen; 2-hydroxy S-ibuprofen-glucuronide; 2-Oxobutanoate; 2-Hydroxycarbamazepine; 2-Hydroxy Carbamazepine Glucuronide; 2-Hydroxymetronidazole; 2-Hydroxymetronidazole Glucuronide; L-dopa; 3-hydroxy S-ibuprofen; 3-hydroxy S-ibuprofen-glucuronide; 3-methoxy-acetaminophen; 3-Hydroxycarbamazepine; 3-Hydroxy Carbamazepine Glucuronide; 3-Hydroxydesloratadine; 3-Hydroxydesloratadine Glucuronide; 3-Hydroxy N-Desethylamiodarone (3-Hydroxy_MDEA) (M8); 3-Hydroxy N-Desethylamiodarone Glucuronide (3-Hydroxy_MDEA_Glc) (M15); 3-Hydroxymorphinan; 3-Hydroxymorphinan O-Glucuronide; 4-Aminobutanoate; 4-Aminobenzoate; 4-Dehydroxytempol; 4-Dehydroxytempol 1-O-Glucuronide; 4-OH-midazolam-glucuronide; 4-Hydroxydiclofenac; 4-Hydroxydiclofenac Glucuronide; 4-Hydroxybenzyl Ketoprofen; 4-Hydroxybenzyl Ketoprofen Glucuronide; 4-Hydroxy Levamisole (M1); 4-Hydroxy Levamisole Glucuronide; 4-Hydroxymethamphetamine; 4-Hydroxymethamphetamine Glucuronide; 4-Hydroxypropanolol; 4-Hydroxypropranolol Glucuronide; 4-Hydroxytriazolam; 4-Hydroxy Triazolam Glucuronide; 4-Hydroxyvoriconazole; 4-Hydroxyvoriconazole Glucuronide; 4-OH-midazolam; 5-Aminosalicylic Acid (Mesalamine); 5-Fluorouracil; 5-Methyltetrahydrofolate; 5-Hydroxy-Sulfapyridine; 5-Hydroxy-Sulfapyridine-O-Glucuronide; 5-hydroxy-fluvastatin; 5-hydroxy-fluvastatin-glucuronide; 6-beta-OH-gliclazide; 6-beta-OH-gliclazide-glucuronide; 6-hydroxy-fluvastatin; 6-hydroxy-fluvastatin-glucuronide; 7-Aminoclonazepam; 7-beta-OH-gliclazide; 7-beta-OH-gliclazide-glucuronide; 7-Dehydrochenodeoxycholate; 3alpha,12alpha-Dihydroxy-7-oxo-5beta-cholanate; 7-hydroxy-Efavirenz; 7-hydroxy-Efavirenz Glucuronide; 8,14-Dihydroxyefavirenz; 8,14-Dihydroxyefavirenz Glucuronide; 8-hydroxy-Efavirenz; 8-hydroxy-Efavirenz Glucuronide; chenodeoxycholate; L-cysteate(1-); N-Hydroxylated Phenacetin; N-Hydroxylated Phenacetin Glucuronide; R-6-Hydroxywarfarin; R-6-Hydroxywarfarin Glucuronate; R-7-Hydroxywarfarin; R-7-Hydroxy Warfarin Glucuronate; R-8-Hydroxywarfarin; R-8-Hydroxywarfarin Glucuronate; S-4-Hydroxywarfarin; S-4-Hydroxywarfarin Glucuronate; S-6-Hydroxywarfarin; S-6-Hydroxywarfarin Glucuronate; Acetate; N-Acetyl-5-Aminosalicylic Acid; Acetyl 4-Aminobenzoylglycine; Acetyl 4-Aminobenzoylglycine Glucuronide; Acetaldehyde; N-acetyl-D-glucosamine; N-Acetylisoniazid; acetaminophen/ paracetamol; Acetaminophen Glucuronide; Acetaminophen glucuronide; Adenosine; Adenosylcobalamin; 2-Oxoglutarate; D-alanine; L-alanine; L-alanyl-L-aspartate; L-alanyl-L-glutamine; L-alanyl-L-glutamate; L-alanylglycine; L-alanyl-L-histidine; L-alanyl-L-leucine; L-alanyl-L-threonine; Allantoin; 4-Hydroxyalprazolam; 4-Hydroxyalprazolam Glucuronide; Alpha-Hydroxyalprazolam; Alpha-Hydroxyalprazolam Glucuronide; Desmethylalfentanil (AM14); Desmethylalfentanil Glucuronide (AM14 Glucuronide); AM1c (cyclosporine); AM1c-glucuronide (cyclosporine); N-(4-Hydroxyphenyl)Propanamide (AM5); N-(4-Hydroxyphenyl)Propanamide Glucuronide (AM5 Glucuronide); Desmethylnoralfentanil (AM6); Desmethylnoralfentanil Glucuronide (AM6 Glucuronide); Amiodarone; Carboxylamiodarone (M12); Carboxylamiodarone Glucuronide (M19); Amiodarone Glucuronide (M16); 4-Aminobenzoylglycine; 4-Aminobenzoylglycine Glucuronide; Oxidation Product Of M3 M6; Amantadine M6 Glucuronide; 7-Amino Nitrozepam; L-arabinose; Arbutin; L-arginine; L-asparagine; arsenite; arsenate; L-aspartate; atorvastatin-acid; atorvastatin-acyl-glucuronide / G2; atorvastatin-ether-glucuronide -G1; atorvastatin-lactone; atorvastatin-lactone-ether-glucuronide / G3; (Bis-(P-Hydroxyphenyl)-Pyridyl-2-Methane; Bis-(P-Hydroxy-Phenyl)-Pyridyl-2-Methane Glucuronide; BILR 355; BILR M10; BILR M12; BILR M14; BILR M15; BILR M16.
Boundary reactions, extracellular space, both ways: BILR M7; Bosentan; Bosentan Glucuronide; Biotin; butanesulfonate; benzoate; Benzoic Acid Glucuronide; Benzamide; calcium(2+); S-carboxy ibuprofen; S-carboxy ibuprofen glucuronide; Cob(I)alamin; Cob(II)alamin; Carbamazepine; Carbamazepine Glucuronide; Cadmium; CD6168; CD6168 Glucuronide; L-cysteinylglycine; Chloramphenicol; Chloramphenicol 3-Glucuronide; Choline; Cholate; Citrate; Chloride; Celecoxib; Carboxycelecoxib; Carboxycelecoxib Glucuronide; Celecoxib Glucuronide; Clopidogrel Carboxylic Acid; Clopidogrel Acyl-Beta-D-Glucuronide; Carbon dioxide; Co2+; L-Carnitine; cerivastatin-M1; cerivastatin-M23; cytosine; crotonobetaine; Cu2+; cerivastatin-M1-glucuronide; cerivastatin-M23-glucuronide; Cyanate; Cytidine; Clonazepam; Deaminated Amiodarone (M5); Deaminated Amiodarone Glucuronide (M14); 2-deoxyadenosine; Diclofenac; Diclofenac Acyl Glucuronide; deoxycholic acid; Deoxycytidine; Di-N-Desethylamiodarone (DDEA); Di-N-Desethylamiodarone Glucuronide Conjugate (DDEA_Glc); Desmethylastemizole; Desmethylastemozole Glucuronide; Gemcitabine; 2,2-Difluorodeoxyuridine; glycochenodeoxycholate; Deoxyguanosine; 2,3-dihydroxicinnamic acid; 3-(2,3-Dihydroxyphenyl)propanoate; Digoxin; Digoxin 16-Glucuronide; Deoxyinosine; Deleobuvir; Deleobuvir Glucuronide; Dimethylamine; Dimethyl sulfide; Dimethyl sulfoxide; 5-O-Desmethyl Donepezil; 6-O-Desmethyldonepezil; Donepezil Metabolite M11; Donepezil Metabolite M12; Donepezil Metabolite M13; Donepezil Metabolite M14; Donepezil Metabolite M9; Etravarine Dihydroxylated (M4, M5, M6); Etravarine Dihydroxylated Glucuronide; Dihydroxyvoriconazole; Dihydroxyvoriconazole Glucuronide; Dopamine; 2-deoxy-D-ribose; Deoxyuridine; Dextrorphan; Dextrorphan O-Glucuronide; Efavirenz; Efavirenz Glucuronide; Eltrombopag; Eltrombopag Glucuronide (M2); Eltrombopag M3 (Glucuronide Conjugate); Eltrombopag M4 (Glucuronide Conjugate); Estradiol c; 17beta-estradiol 3-glucosiduronic acid; Estriol c; 16-Glucuronide-estriol; Estrone cytosol; estrone 3-glucosiduronic acid; Ethanolamine; ethanesulfonate; Ethanol; Ezetimibe; Ezetimibe Glucuronide; formaldehyde; 5-Fluorocytosine; Fe2+; Fe3+; Ferrichrome; Folate; Formate; D-Fructose; D-Fructuronate; L-Fucose 1-phosphate; Fumarate; fluvastatin; fluvstatin-glucuronide; des-isopropyl-dihydro-fluvastatin-tetranor; des-isopropyl-dihydro-fluvastatin-tetranor-glucuronide; D-Glucose 6-phosphate; D-Galactose; D-Galactarate; D-Galactonate; galactitol; D-Galacturonate; D-Glucosamine; gamma-butyrobetaine; glycocholate; glucuronide-conjugate of 3-methoxy-acetaminophen; D-glucose; D-gluconate; D-glucarate(2-); D-glucuronate; L-glutamine; Galantamine; Galantamine Glucuronide; L-glutamate; Glycine; Glycyl-L-asparagine; Glycyl-L-aspartate; glycine betaine; Glycerol; Glycerol 3-phosphate; Gly-Cys; Glycyl-L-glutamine; Glycyl-L-glutamate; Glycylleucine; Glycyl-L-methionine; Glycylphenylalanine; Glycylproline; Glycyl-L-tyrosine; Gemfibrozil.
Boundary reactions, extracellular space, both ways: Gemfibrozil 1-O-Beta-Glucuronide; Gemfibrozil M1 (4-Ring Hydroxylated Metabolite); Gemfibrozil M2 (Benzyl Alcohol Metabolite); Gemfibrozil M3 (Benzoic Acid Metabolite); M3 Glucuronide; M2 Glucuronide; M1 Glucuronide; Guanosine; glucuronide-thiomethyl-acetaminophen conjugate; proton; Hydrogen; Water; Hexadecanoate (n-C16:0); hexanesulfonate; Hg2+; L-histidine; Hesperetin; Hesperetin 3,7-Diglucuronide; Hesperetin 3-O-Glucuronide (Aglycone Of Hesperidin); Hesperetin 3-O-Sulfate; Hesperetin 3-O-Glucuronide 7-Sulfate; Hesperetin 7-O-Glucuronide (Aglycone Of Hesperidin); Hesperetin 7-O-Sulfate; Hesperetin 7-O-Glucuronide 3-Sulfate; Hypoxanthine; ibuprofen-S; ibuprofen acyl glucuronide; L-Idonate; L-isoleucine; Indomethacin; Indomethacin Glucuronide; indole-3-acetate; Indole; Inosine; Indinavir; Indanyl Glucuronide M1; Isethionic acid; Isoniazid; Isosorbide 5-Mononitrate; Isosorbide 5-Mononitrate 2-Beta-D-Glucuronide; potassium; Ketoprofen (2-(3-Benzoylphenyl)Propionic Acid); Ketoprofen Glucuronide; D-lactate; L-lactate; Lactulose; Lactose; L-leucine; Losartan-E3174/ losartan-M6; Losartan; Losartan-N1-glucuronide; Losartan-M4 (glucuronide derivative); Losartan-N2-glucuronide / Losartan-M7; L-lysine; L-malate; Maltose; Maltohexaose; maltotriose; D-Mannose; D-Mannose 6-phosphate; mannotriose (beta-1,4); Midazolam; Midazolam Glucuronide; Midazolam-Glucuronide; Melibiose; methanol; D-Methionine; L-methionine; L-methionyl-L-alanine; L-methionine-R-sulfoxide; L-Methionine Sulfoxide; magnesium; Misonidazole; Misonidazole Glucuronide; Mn2+; D-Mannitol; 3-(n-Morpholino)Propanesulfonic Acid; Menaquinone 7; Menaquinone 8; Morphine; Morphine 3-Glucuronide; Morphine 6-Glucuronide; methanesulfonate; Metronidazole; Metronidazole Beta-D-Glucuronide; Sodium; Nicotinate; Nicotinamide; Nitrosochloramphenicol; Ammonium; NMN; Nitrite; Nitrate; Nisoldipine (M5); Nisoldipine (M5) Glucuronide; Norverapamil; Norverapamil Glucuronide; Nitrazepam, Benzalin, Neozepam; O2; octadecanoate (n-C18:0); O-Desmethylepigalantamine; O-Desmethylepigalantamine Glucuronide; O-Desmethylgalantamine; O-Desmethylgalantamine Glucuronide; Etravarine Monohydroxylated (M1, M2, M3); Etravarine Monohydroxylated Glucuronide (M7); P-Hydroxyphenobarbital; Phenobarbital O-Glucuronide; Ornithine; oxalate(2-); phenylacetate; Lead; p-Cresol; L-phenylalanine; Protoheme; p-hydroxyphenylpropionic acid; 3-(3-Hydroxyphenyl)Propionate Glucuronide; Phenacetin Glucuronide; hydrogenphosphate; Pimelate; (R)-Pantothenate; Propionate; Diphosphate; Phenylpropanoate; L-proline; Probenecid; Probenecid Acyl Beta-D-Glucuronide; Prontosil; Prontosil Glucuronide; Propranolol; Propranolol Glucuronide; Paroxetine Mi; Paroxetine Mii; Paroxetine Mii Glucuronide; Paroxetine Mi Glucuronide; Putrescine; pitavastatin; pitavastatin-glucuronide; pravastatin; pravastatin glucuronide; Pyridoxamine; Pyridoxal; Pyridoxine; R406; Lactam N-Glucuronide Of R406; R529; Glucuronide R529; R788 (Fostamatinib); Regorafenib; regorafenib-N-ß-glucuronide.
Boundary reactions, extracellular space, both ways: Repaglinide; Repaglinide Acyl-Beta-D-Glucuronide; D-ribose; Riboflavin; SKF 104557 (N-Despropyl Ropinirole); SKF 104557 Carbamyl Glucuronide; SKF 96990; SKF 96990 Glucuronide; Hydroxy Ropinirole; SKF 89124 Glucuronide; rosuvastatin; rosuvastatin-glucuronide; Salicin; Sb-611855 (Intermediate Of M3); Sb_Y (Intermediate Of M4); D-glucitol; SCH 488128; SCH 57871; SCH 57871 Glucuronide; selenate; selenite; D-serine; L-serine; Nw 1689 (N-Dealkylated Safinamide); Nw 1689 Acyl Glucuronide; Sulfathiazole; Sulfathiazole Glucuronide; Siroheme; simvastatin-acyl-glucuronide; 2-Sulfamoylacetylphenol; 2-Sulfamoylacetylphenol Glucuronide; simvastatin dihydroxy acid form; SN-38; SN38 glucuronide; sulfate; Spermidine; Sulfinpyrazone; Sulfinpyrazone Glucuronide; Sulfinpyrazone Sulfone; Sulfinpyrazone Sulfone Glucuronide; Sitagliptin; Sitagliptin M3 (Ether Glucuronide Conjugate Of A Hydroxylated Derivative); Sitagliptin M4 (N-Carbomyl Glucuronide Conjugate); Succinate; Sucrose; sulfoacetate; D-Tagaturonate; N-(2-Methyl-3-Chlorophenyl)-Anthranilic Acid; Taurine; taurocholate; taurochenodeoxycholate; Taurodeoxycholic acid; Troglitazone; Troglitazone Glucuronide; 5,6,7,8-Tetrahydrofolate; Thiamin; L-threonine; thiomethyl-sulphoxide-conjugate-acetaminophen; Thymidine; Tolfenamic Acid; Tolfenamic Acid 1A; Tolfenamic Acid 1B; Tolfenamic Acid 1X; Tolfenamic Acid 2; Tolfenamic Acid 2A; Tolfenamic Acid 3; Tolfenamic Acid 4; N-(2-Hydroxymethyl-3-Chlorophenyl)-Anthranilic Acid; N-(2-Hydroxymethyl-3-Chloro-4-Hydroxyphenyl)-Anthranilic Acid; N-(2-Formyl-3-Chlorophenyl) Anthranilic Acid; N-(2-Methyl-3- Chloro-4-Hydroxyphenyl)-Anthranilic Acid; Tolfenamic Acid M4A; N-(2-Methyl-3-Chloro-5-Hydroxyphenyl)-Anthranilic Acid; Tolfenamic Acid M5A; Tolfenamic Acid M5B; N-(2-Carboxy-3-Chlorophenyl)-Anthranilic Acid; N-(2-Methyl-3-Chloro-4-Metoxyphenyl)-Anthranilic Acid; Telmisartan; Telmisartan Glucuronide; trimethylamine; thiomethyl-conjugate-acetaminophen; Trimethylamine N-oxide; Tolcapone; Tolcapone N-Acetyl Amino Metabolite; Tolcapone N-Acetyl Amino Glucuronide; Tolcapone Amine Derivative; Tolcapone Amine Glucuronide; Tolcapone 3-Beta-D-Glucuronide; Tempol 1-O-Glucuronide And 4-O-Glucoside; Tempol 4-O-Glucoside; Tempol 4-O-Glucuronide; Tempol Hydroxylamine; Trehalose; L-tryptophan; thiomethyl-sulphoxide-acetaminophen-glucuronide; thiosulfate(2-); tetradecanoate (n-C14:0); L-tyrosine; uracil; Uridine; L-valine; Xanthine; aldehydo-D-xylose; Zinc.

Subsystem: Exchange/demand reaction